A KEGG organism pathway
Organism: Staphylococcus aureus subsp. aureus ST228/16125 (MRSA) (Prokaryotes > Bacteria > Bacilli > Staphylococcus)
The steps and any description are KEGG's general ones. This genome's genes are matched to them by orthology.

## Reaction sequence 1
Step 1: alpha-D-Glucose => alpha-D-Glucose 6-phosphate. ATP + alpha-D-Glucose <=> ADP + alpha-D-Glucose 6-phosphate (R01786, EC 2.7.1.2). Catalysed by glucokinase: glcK (SAI5S5_1011190).
Step 2: alpha-D-Glucose 6-phosphate <=> D-Fructose 6-phosphate (R13199, EC 5.3.1.9). Catalysed by glucose-6-phosphate isomerase: pgi (SAI5S5_1006700).
Step 3: D-Fructose 6-phosphate => D-Fructose 1,6-bisphosphate. ATP + D-Fructose 6-phosphate <=> ADP + D-Fructose 1,6-bisphosphate (R00756, EC 2.7.1.11). Catalysed by 6-phosphofructokinase 1: pfkA (SAI5S5_1012350).
Step 4: D-Fructose 1,6-bisphosphate <=> Glycerone phosphate + D-Glyceraldehyde 3-phosphate (R01068, EC 4.1.2.13). Catalysed by fructose-bisphosphate aldolase, class I: fda (SAI5S5_1019400); fructose-bisphosphate aldolase, class II: fba (SAI5S5_1015600).
Step 5: Glycerone phosphate <=> D-Glyceraldehyde 3-phosphate. D-Glyceraldehyde 3-phosphate <=> Glycerone phosphate (R01015, EC 5.3.1.1). Catalysed by triosephosphate isomerase (TIM): tpiA (SAI5S5_1006050).
Step 6: D-Glyceraldehyde 3-phosphate <=> 3-Phospho-D-glyceroyl phosphate. D-Glyceraldehyde 3-phosphate + Orthophosphate + NAD+ <=> 3-Phospho-D-glyceroyl phosphate + NADH + H+ (R01061, EC 1.2.1.12, 1.2.1.59). Catalysed by glyceraldehyde 3-phosphate dehydrogenase (phosphorylating): gapA1 (SAI5S5_1006030); glyceraldehyde-3-phosphate dehydrogenase (NAD(P)+) (phosphorylating): gapA2 (SAI5S5_1012240). Alternatively: D-Glyceraldehyde 3-phosphate + Orthophosphate + NADP+ <=> 3-Phospho-D-glyceroyl phosphate + NADPH + H+ (R01063, EC 1.2.1.59). Catalysed by glyceraldehyde-3-phosphate dehydrogenase (NAD(P)+) (phosphorylating): gapA2.
Step 7: 3-Phospho-D-glyceroyl phosphate <=> 3-Phospho-D-glycerate. ATP + 3-Phospho-D-glycerate <=> ADP + 3-Phospho-D-glyceroyl phosphate (R01512, EC 2.7.2.3). Catalysed by phosphoglycerate kinase: pgk (SAI5S5_1006040).
Step 8: 3-Phospho-D-glycerate <=> 2-Phospho-D-glycerate. 2-Phospho-D-glycerate <=> 3-Phospho-D-glycerate (R01518, EC 5.4.2.11, 5.4.2.12). Catalysed by 2,3-bisphosphoglycerate-dependent phosphoglycerate mutase: SAI5S5_1002840, gpmA (SAI5S5_1017850); 2,3-bisphosphoglycerate-independent phosphoglycerate mutase: gpmI (SAI5S5_1006060).
Step 9: 2-Phospho-D-glycerate <=> Phosphoenolpyruvate. 2-Phospho-D-glycerate <=> Phosphoenolpyruvate + H2O (R00658, EC 4.2.1.11). Catalysed by enolase 1/2/3: eno (SAI5S5_1006070).
Step 10: Phosphoenolpyruvate => Pyruvate. ATP + Pyruvate <=> ADP + Phosphoenolpyruvate (R00200, EC 2.7.1.40). Catalysed by pyruvate kinase: pyk (SAI5S5_1012340).

## Reaction sequence 2
Step 1: Oxaloacetate => Phosphoenolpyruvate. ATP + Oxaloacetate <=> ADP + Phosphoenolpyruvate + CO2 (R00341, EC 4.1.1.49). Catalysed by phosphoenolpyruvate carboxykinase (ATP): pckA (SAI5S5_1013090).
Step 2: Phosphoenolpyruvate <=> 2-Phospho-D-glycerate. Reaction R00658 (eno), as in step 9 of reaction sequence 1.
Step 3: 2-Phospho-D-glycerate <=> 3-Phospho-D-glycerate. Reaction R01518 (SAI5S5_1002840, gpmA, gpmI), as in step 8 of reaction sequence 1.
Step 4: 3-Phospho-D-glycerate <=> 3-Phospho-D-glyceroyl phosphate. Reaction R01512 (pgk), as in step 7 of reaction sequence 1.
Step 5: 3-Phospho-D-glyceroyl phosphate <=> D-Glyceraldehyde 3-phosphate. Reaction R01061 (gapA1, gapA2), as in step 6 of reaction sequence 1. Alternatively: Reaction R01063 (gapA2), as in step 6 of reaction sequence 1.
Step 6: D-Glyceraldehyde 3-phosphate <=> Glycerone phosphate. Reaction R01015 (tpiA), as in step 5 of reaction sequence 1.
Step 7: Glycerone phosphate + D-Glyceraldehyde 3-phosphate <=> D-Fructose 1,6-bisphosphate. Reaction R01068 (fda, fba), as in step 4 of reaction sequence 1.
Step 8: D-Fructose 1,6-bisphosphate => D-Fructose 6-phosphate. D-Fructose 1,6-bisphosphate + H2O <=> D-Fructose 6-phosphate + Orthophosphate (R00762, EC 3.1.3.11). Catalysed by fructose-1,6-bisphosphatase III: fbp (SAI5S5_1018670).

## Reaction sequence 3
Step 1: Pyruvate + Thiamin diphosphate => 2-(alpha-Hydroxyethyl)thiamine diphosphate. Pyruvate + Thiamin diphosphate <=> 2-(alpha-Hydroxyethyl)thiamine diphosphate + CO2 (R00014, EC 1.2.4.1). Catalysed by pyruvate dehydrogenase E1 component subunit alpha: pdhA (SAI5S5_1007730); pyruvate dehydrogenase E1 component subunit beta: pdhB (SAI5S5_1007740).
Step 2: 2-(alpha-Hydroxyethyl)thiamine diphosphate + Enzyme N6-(lipoyl)lysine <=> [Dihydrolipoyllysine-residue acetyltransferase] S-acetyldihydrolipoyllysine + Thiamin diphosphate (R03270, EC 1.2.4.1). Catalysed by pyruvate dehydrogenase E1 component subunit alpha: pdhA; pyruvate dehydrogenase E1 component subunit beta: pdhB.
Step 3: [Dihydrolipoyllysine-residue acetyltransferase] S-acetyldihydrolipoyllysine <=> Acetyl-CoA + Enzyme N6-(dihydrolipoyl)lysine. Acetyl-CoA + Enzyme N6-(dihydrolipoyl)lysine <=> CoA + [Dihydrolipoyllysine-residue acetyltransferase] S-acetyldihydrolipoyllysine (R02569, EC 2.3.1.12). Catalysed by pyruvate dehydrogenase E2 component (dihydrolipoyllysine-residue acetyltransferase): pdhC (SAI5S5_1007750).
- Alternative to steps 1-3: Pyruvate => Acetyl-CoA. Pyruvate + CoA + NAD+ <=> Acetyl-CoA + CO2 + NADH + H+ (R00209, EC 1.2.1.104). Catalysed by pyruvate dehydrogenase E1 component subunit alpha: pdhA; pyruvate dehydrogenase E1 component subunit beta: pdhB; dihydrolipoyl dehydrogenase: pdhD (SAI5S5_1007760), SAI5S5_1011010; pyruvate dehydrogenase E2 component (dihydrolipoyllysine-residue acetyltransferase): pdhC. Alternatively: 2 Reduced ferredoxin + Acetyl-CoA + CO2 + 2 H+ <=> 2 Oxidized ferredoxin + Pyruvate + CoA (R01196, EC 1.2.7.11). Catalysed by 2-oxoglutarate/2-oxoacid ferredoxin oxidoreductase subunit alpha: SAI5S5_1009240; 2-oxoglutarate/2-oxoacid ferredoxin oxidoreductase subunit beta: SAI5S5_1009250.
Step 4: Enzyme N6-(dihydrolipoyl)lysine <=> Enzyme N6-(lipoyl)lysine. Enzyme N6-(dihydrolipoyl)lysine + NAD+ <=> Enzyme N6-(lipoyl)lysine + NADH + H+ (R07618, EC 1.8.1.4). Catalysed by dihydrolipoyl dehydrogenase: pdhD, SAI5S5_1011010.

## Further reactions
- alpha-D-Glucose <=> beta-D-Glucose (R01602, EC 5.1.3.3). Catalysed by aldose 1-epimerase: SAI5S5_1017250.
- beta-D-Glucose => beta-D-Glucose 6-phosphate. ATP + beta-D-Glucose <=> ADP + beta-D-Glucose 6-phosphate (R01600, EC 2.7.1.2). Catalysed by glucokinase: glcK.
- alpha-D-Glucose 6-phosphate <=> beta-D-Glucose 6-phosphate (R02739, EC 5.3.1.9). Catalysed by glucose-6-phosphate isomerase: pgi.
- alpha-D-Glucose 6-phosphate <=> beta-D-Fructose 6-phosphate (R02740, EC 5.3.1.9). Catalysed by glucose-6-phosphate isomerase: pgi.
- Acetate => Acetyl-CoA. ATP + Acetate + CoA <=> AMP + Diphosphate + Acetyl-CoA (R00235, EC 6.2.1.1). Catalysed by acetyl-CoA synthetase: acsA (SAI5S5_1012670), SAI5S5_1019420.
- Acetaldehyde <=> Acetate. Acetaldehyde + NAD+ + H2O <=> Acetate + NADH + H+ (R00710, EC 1.2.1.3). Catalysed by aldehyde dehydrogenase (NAD+): SAI5S5_1001190, SAI5S5_1015580.
- (S)-Lactate <=> Pyruvate. (S)-Lactate + NAD+ <=> Pyruvate + NADH + H+ (R00703, EC 1.1.1.27). Catalysed by L-lactate dehydrogenase: ldhA (SAI5S5_1001830), ldhB (SAI5S5_1019370).
- Ethanol <=> Acetaldehyde. Ethanol + NAD+ <=> Acetaldehyde + NADH + H+ (R00754, EC 1.1.1.1). Catalysed by acetaldehyde dehydrogenase / alcohol dehydrogenase: adhE (SAI5S5_1001020); alcohol dehydrogenase, propanol-preferring: adh (SAI5S5_1004640).
- D-Glucose 1-phosphate <=> alpha-D-Glucose 6-phosphate (R00959, EC 5.4.2.2). Catalysed by phosphoglucomutase: SAI5S5_1018490.
- D-Glucose => alpha-D-Glucose 6-phosphate. Protein N(pi)-phospho-L-histidine + D-Glucose <=> Protein histidine + alpha-D-Glucose 6-phosphate (R02738, EC 2.7.1.199). Catalysed by sugar PTS system EIIA component: crr (SAI5S5_1010250); maltose/glucose PTS system EIICB component: SAI5S5_1001840; glucose PTS system EIICBA or EIICB component: ptsG (SAI5S5_1001380), glcB (SAI5S5_1018840).
- Salicin => Salicin 6-phosphate. Protein N(pi)-phospho-L-histidine + Salicin <=> Protein histidine + Salicin 6-phosphate (R04394, EC 2.7.1.-). Catalysed by sugar PTS system EIIA component: crr.
- Salicin 6-phosphate => beta-D-Glucose 6-phosphate. Salicin 6-phosphate + H2O <=> Salicyl alcohol + beta-D-Glucose 6-phosphate (R05134, EC 3.2.1.86). Catalysed by 6-phospho-beta-glucosidase: bglA (SAI5S5_1002050).
- Arbutin => Arbutin 6-phosphate. Protein N(pi)-phospho-L-histidine + Arbutin <=> Protein histidine + Arbutin 6-phosphate (R05132, EC 2.7.1.-). Catalysed by sugar PTS system EIIA component: crr.
- Arbutin 6-phosphate => beta-D-Glucose 6-phosphate. Arbutin 6-phosphate + H2O <=> Hydroquinone + beta-D-Glucose 6-phosphate (R05133, EC 3.2.1.86). Catalysed by 6-phospho-beta-glucosidase: bglA.

## Compounds on the reference map, across all species
Pyruvate; Acetyl-CoA; D-Glucose; Acetate; Oxaloacetate; Thiamin diphosphate; Phosphoenolpyruvate; Acetaldehyde; D-Fructose 6-phosphate; D-Glucose 1-phosphate; Glycerone phosphate; D-Glyceraldehyde 3-phosphate; (S)-Lactate; 3-Phospho-D-glycerate; beta-D-Glucose; 3-Phospho-D-glyceroyl phosphate; alpha-D-Glucose; D-Fructose 1,6-bisphosphate; Ethanol; 2-Phospho-D-glycerate; alpha-D-Glucose 6-phosphate; 2,3-Bisphospho-D-glycerate; beta-D-Glucose 6-phosphate; Salicin; 2-(alpha-Hydroxyethyl)thiamine diphosphate; Arbutin; Arbutin 6-phosphate; Salicin 6-phosphate; Enzyme N6-(lipoyl)lysine; Enzyme N6-(dihydrolipoyl)lysine; [Dihydrolipoyllysine-residue acetyltransferase] S-acetyldihydrolipoyllysine

This pathway is Glycolysis / Gluconeogenesis - Staphylococcus aureus subsp. aureus ST228/16125 (MRSA).
KEGG pathway sauw00010
Class: Metabolism > Carbohydrate metabolism

Glycolysis is the process of converting glucose into pyruvate and generating small amounts of ATP (energy) and NADH (reducing power). It is a central pathway that produces important precursor metabolites: six-carbon compounds of glucose-6P and fructose-6P and three-carbon compounds of glycerone-P, glyceraldehyde-3P, glycerate-3P, phosphoenolpyruvate, and pyruvate. Acetyl-CoA, another important precursor metabolite, is produced by oxidative decarboxylation of pyruvate. When the enzyme genes of this pathway are examined in completely sequenced genomes, the reaction steps of three-carbon compounds from glycerone-P to pyruvate form a conserved core module, which is found in almost all organisms and which sometimes contains operon structures in bacterial genomes. Gluconeogenesis is a synthesis pathway of glucose from noncarbohydrate precursors. It is essentially a reversal of glycolysis with minor variations of alternative paths.

## Modules complete in this genome
- Glycolysis, core module involving three-carbon compounds (M00002)
- Gluconeogenesis, oxaloacetate => fructose-6P (M00003)
- Glycolysis (Embden-Meyerhof pathway), glucose => pyruvate (M00001)
- Pyruvate oxidation, pyruvate => acetyl-CoA (M00307)

## Related pathways
- Citrate cycle (TCA cycle); Pentose phosphate pathway; Starch and sucrose metabolism; Pyruvate metabolism; Propanoate metabolism; Carbon fixation by Calvin cycle
